KBase model GCF_000018685.1: Lysine degradation
Organism: Lachnoclostridium phytofermentans ISDg
3 reactions and 2 genes.
The model file names no subsystems; reactions are grouped by the subsystem or pathway that their identifiers have in BiGG, VMH, KEGG or MetaCyc, so a group may be only a fragment of its pathway.

reaction | equation | compartment | EC | gene rule | PMID
L-lysine carboxy-lyase (cadaverine-forming) | L-Lysine + H+ => CO2 + Cadaverine | cytosol | 4.1.1.18 | CPHY_RS15840 | -
6-Amino-2-oxohexanoate cyclation | 2-Oxo-6-aminocaproate => H2O + H+ + delta1-Piperideine-2-carboxylate | cytosol | - | - | -
L-Lysine 2,3-aminomutase | L-Lysine <=> L-beta-Lysine | cytosol | 5.4.3.2 | CPHY_RS08530 | -

Genes: CPHY_RS15840, CPHY_RS08530